Organism: Saccharomyces cerevisiae
Category: Metabolite Pathway / Metabolic

Reactions and transport
1. Hydrogen Ion + Glycerone phosphate + NADPH => NADP + Glycerol 3-phosphate
2. (2E)-Hexadecenoyl-CoA + Glycerol 3-phosphate => Coenzyme A + 1-palmitoylglycerol 3-phosphate; catalyst: Glycerol-3-phosphate O-acyltransferase (GPT2, SCT1)
3. Palmityl-CoA + 1-palmitoylglycerol 3-phosphate => Coenzyme A + PA(10:0/14:0); catalyst: oleoyl-CoA: lysophosphatidate acyltransferase (LOA1, ALE1, TGL4, SLC1, TGL5)
4. Transport: PA(10:0/14:0) [Mitochondrial Outer Membrane] => PA(10:0/14:0) [Inner Membrane]; transporter: Ups1/Mdm35p heterodimer (UPS1, MDM35)
5. Transport: PA(10:0/14:0) [Endoplasmic Reticulum] => PA(10:0/14:0) [Mitochondrial Outer Membrane]; transporter: ERMES COMPLEX (MMM1, MDM12, MDM10, MDM34)
6. PA(10:0/14:0) + Cytidine triphosphate + Hydrogen Ion => CDP-DG(10:0/14:0) + Pyrophosphate; catalyst: Phosphatidate cytidylyltransferase (CDS1, TAM41); EC 2.7.7.41
7. CDP-DG(10:0/14:0) + Glycerol 3-phosphate => Cytidine monophosphate + PGP(16:0/16:0) + Hydrogen Ion; catalyst: CDP-diacylglycerol--glycerol-3-phosphate 3-phosphatidyltransferase (PGS1); EC 2.7.8.5
8. Water + PGP(16:0/16:0) => PG(16:0/16:0) + Phosphate; catalyst: Phosphatidylglycerophosphatase GEP4, mitochondrial (GEP4); EC 3.1.3.27
9. PG(16:0/16:0) + CDP-DG(22:0/24:1(9Z)) => Cytidine monophosphate + Hydrogen Ion + CL(10:0/14:0/22:0/24:1(9Z)); catalyst: Cardiolipin synthase (CMP-forming) (CRD1); EC 2.7.8.41
10. CL(10:0/14:0/22:0/24:1(9Z)) => CL(10:0/14:0/22:0/24:1(9Z)) (the change is not specified)
11. CL(10:0/14:0/22:0/24:1(9Z)) => 1-MLCL(0:0/10:0/14:0/22:0); catalyst: lipase Cldp1 (CENPK1137D_3078)
12. 1-MLCL(0:0/10:0/14:0/22:0) => 2-MLCL(10:0/14:0/22:0/0:0)
13. 2-MLCL(10:0/14:0/22:0/0:0) => 2-MLCL(10:0/14:0/22:0/0:0) (the change is not specified)
14. 2-MLCL(10:0/14:0/22:0/0:0) => CL(10:0/14:0/22:0/24:1(9Z)); catalyst: transacylase Taz1p (CENPK1137D_1833)

Proteins
Glycerol-3-phosphate O-acyltransferase 2 (GPT2, P36148); Glycerol-3-phosphate O-acyltransferase 1 (SCT1, P32784); acyl-CoA:lyso-phospholipid acyltransferase (ALE1, Q08548); Probable 1-acyl-sn-glycerol-3-phosphate acyltransferase (SLC1, P33333); Lipase 4 (TGL4, P36165); Lysophosphatidic acid:oleoyl-CoA acyltransferase 1 (LOA1, Q06508); Lipase 5 (TGL5, Q12043); CDP-diacylglycerol--glycerol-3-phosphate 3-phosphatidyltransferase (PGS1, P25578); Phosphatidate cytidylyltransferase, mitochondrial (TAM41, P53230); Phosphatidylglycerophosphatase GEP4, mitochondrial (GEP4, P38812); Protein UPS1, mitochondrial (UPS1, Q05776); Mitochondrial distribution and morphology protein 34 (MDM34, P53083); Phosphatidate cytidylyltransferase (CDS1, P38221); Mitochondrial distribution and morphology protein 35 (MDM35, O60200); Maintenance of mitochondrial morphology protein 1 (MMM1, P41800); Mitochondrial distribution and morphology protein 10 (MDM10, P18409); Mitochondrial distribution and morphology protein 12 (MDM12, Q92328); Cardiolipin synthase (CMP-forming) (CRD1, Q07560); lipase Cldp1 (CENPK1137D_3078, N1P9W4); transacylase Taz1p (CENPK1137D_1833, N1NWI7)

Metabolites
(2E)-Hexadecenoyl-CoA; 1-MLCL(0:0/10:0/14:0/22:0); 1-palmitoylglycerol 3-phosphate; 2-MLCL(10:0/14:0/22:0/0:0); CDP-DG(10:0/14:0); CDP-DG(22:0/24:1(9Z)); CL(10:0/14:0/22:0/24:1(9Z)); Coenzyme A; Cytidine monophosphate; Cytidine triphosphate; Glycerol 3-phosphate; Glycerone phosphate; Hydrogen Ion; NADP; NADPH; PA(10:0/14:0); PG(16:0/16:0); PGP(16:0/16:0); Palmityl-CoA; Phosphate; Pyrophosphate; Water

Description
The biosynthesis of cardiolipin (CL) begins in the endoplasmic reticulum. Glycerone phosphate interacts with an NADPH resulting in the release of NADP and glycerol 3-phosphate. Glycerol 3-phosphate reacts with glycerol-3-phosphate O-acyltransferase resulting in the release of 1-acyl-sn-glycerol 3-phosphate (lysophosphatidic acid or LysoPA). The resulting compound reacts with an acyl-CoA via lysophosphatidate acyltransferase, resulting in the release of a phosphatidic acid (PA or 1,2-diacyl-sn-glycerol 3-phosphate). Phosphatidic acid is transported to the mitochondrial outer membrane. Once in, it gets transported into the mitochondrial inner membrane. The phosphatidic acid reacts with cytidine triphosphate through a phosphatidate cytidyltransferase resulting in the release of a CDP-diacylglycerol (CDP-DG). The resulting compound reacts with a glycerol 3-phosphate through a CDP-diacylglycerol-glycerol-3-phosphate 3-phosphatidyltransferase resulting in the release of cytidine monophosphate and phosphatidylglycerophosphate (PGP). PGP reacts with phosphatidylglycerophosphatase GEP4 resulting in the release of phosphatidylglycerol (PG). PG reacts with a CDP-DG through a cardiolipin synthase resulting in the release of CL and cytidine monophosphate. Cardiolipin remodelling begins with the removal of an acyl chain to form 1-monolysocardiolipin (1-MLCL) via the lipase Cld1p. This is followed by the enzyme Taz1p transferring an acyl chain from a phospholipid (e.g. phosphatidylcholine) to reform cardiolipin.

References
PMID 8196651, PMID 7961476, PMID 15210723, PMID 7476212, PMID 8789261, PMID 9169874, PMID 11544256, PMID 8196765, PMID 24374639, PMID 7608137, PMID 1332308, PMID 8972579, PMID 8203164

Pathway: Cardiolipin Biosynthesis CL(10:0/14:0/22:0/24:1(9Z)) (SMP0003436, PW004234)